PWY-8184 in an organism or community that the file does not name
Subsystem of A_muciniphila_BAA835 (cumbof/muODE), a genome-scale metabolic model of an organism or community that the file does not name. It holds 3 reactions and 1 gene.

reaction | equation | compartment | EC | gene rule | PMID
L-Leucine:2-oxoglutarate aminotransferase | 2-Oxoglutarate + L-Leucine ⇌ L-Glutamate + 4MOP | cytosol | 2.6.1.42 | NC_010655_1_728 | -
L-Valine:2-oxoglutarate aminotransferase | 2-Oxoglutarate + L-Valine ⇌ L-Glutamate + 3-Methyl-2-oxobutanoate | cytosol | 2.6.1.42 | NC_010655_1_728 | -
L-Isoleucine:2-oxoglutarate aminotransferase | 2-Oxoglutarate + L-Isoleucine ⇌ L-Glutamate + 3MOP | cytosol | 2.6.1.42 | NC_010655_1_728 | -